Porphyrin and chlorophyll metabolism in an organism or community that the file does not name
Subsystem of bin28.mdl (vicru93/Community-scale-metabolic-modelling-in-AD), a genome-scale metabolic model of an organism or community that the file does not name. It holds 21 reactions and 14 genes.
The model file names no subsystems; reactions are grouped by the subsystem or pathway that their identifiers have in BiGG, VMH, KEGG or MetaCyc, so a group may be only a fragment of its pathway.

1. ATP:cob(I)yrinic acid-a,c-diamide Cobeta-adenosyltransferase (rxn03535_c0), EC 2.5.1.17
   ATP + H+ + Cob(I)yrinate diamide -> Triphosphate + Adenosyl cobyrinate diamide  (cytosol)
   Genes: bin28.fa_assembly.RAST.CDS.2266_mRNA and bin28.fa_assembly.RAST.CDS.2266

2. [c0] (rxn42230_c0), EC 2.5.1.17
   2 ATP + Reduced-Flavoproteins + 2 Cbi(II) <-> 3 H+ + 2 Triphosphate + 2 Adenosyl cobinamide + Oxidized-Flavoproteins  (cytosol)
   Genes: bin28.fa_assembly.RAST.CDS.2266_mRNA and bin28.fa_assembly.RAST.CDS.2266

3. ATP:cob(I)alamin Co-beta-adenosyltransferase (rxn01084_c0), EC 2.5.1.17
   ATP + Cbl <-> Calomide + Triphosphate  (cytosol)
   Genes: bin28.fa_assembly.RAST.CDS.2266_mRNA and bin28.fa_assembly.RAST.CDS.2266

4. Adenosylcobalamin 5'-phosphate synthase (rxn03538_c0), EC 2.7.8.26
   alpha-Ribazole + Adenosylcobinamide-GDP <-> H+ + GMP + Calomide  (cytosol)
   Genes: bin28.fa_assembly.RAST.CDS.2958 and bin28.fa_assembly.RAST.CDS.2958_mRNA

5. Adenosyl cobinamide kinase (rxn03536_c0), EC 2.7.1.156
   ATP + Adenosyl cobinamide -> ADP + H+ + Adenosyl cobinamide phosphate  (cytosol)
   Genes: bin28.fa_assembly.RAST.CDS.2959

6. Adenosyl cobinamide phosphate guanyltransferase (rxn03537_c0), EC 2.7.7.62
   GTP + Adenosyl cobinamide phosphate -> PPi + H+ + Adenosylcobinamide-GDP  (cytosol)
   Genes: bin28.fa_assembly.RAST.CDS.2959

7. rxn04413 (rxn04413_c0), EC 2.7.1.156
   GTP + Adenosyl cobinamide -> GDP + H+ + Adenosyl cobinamide phosphate  (cytosol)
   Genes: bin28.fa_assembly.RAST.CDS.2959

8. adenosylcobyric acid synthase (glutamine-hydrolysing) (rxn03540_c0), EC 6.3.5.10
   4 H2O + 4 ATP + 4 L-Glutamine + Adenosyl cobyrinate diamide -> 4 ADP + 4 Phosphate + 4 L-Glutamate + 4 H+ + Adenosylcobyric acid  (cytosol)
   Genes: bin28.fa_assembly.RAST.CDS.2428 and bin28.fa_assembly.RAST.CDS.2428_mRNA

9. (S)-4-Amino-5-oxopentanoate 4,5-aminomutase (rxn01629_c0), EC 5.4.3.8
   5-Aminolevulinate <-> L-Glutamate1-semialdehyde  (cytosol)
   Genes: bin28.fa_assembly.RAST.CDS.304 and bin28.fa_assembly.RAST.CDS.100 and bin28.fa_assembly.RAST.CDS.100_mRNA and bin28.fa_assembly.RAST.CDS.304_mRNA

10. ATP:cobinamide Cobeta-adenosyltransferase (rxn05029_c0), EC 2.5.1.17
   ATP + H+ + Cobinamide -> Triphosphate + Adenosyl cobinamide  (cytosol)
   Genes: bin28.fa_assembly.RAST.CDS.2266_mRNA and bin28.fa_assembly.RAST.CDS.2266

11. Fe(II):oxygen oxidoreductase (rxn00056_c0), EC 1.16.3.1
   O2 + 4 H+ + 4 Fe2+ -> 2 H2O + 4 fe3  (cytosol)
   Genes: bin28.fa_assembly.RAST.CDS.12_mRNA and bin28.fa_assembly.RAST.CDS.12

12. 5-aminolevulinate hydro-lyase (adding 5-aminolevulinate and cyclizing; porphobilinogen-forming) (rxn00029_c0), EC 4.2.1.24
   2 5-Aminolevulinate -> 2 H2O + H+ + Porphobilinogen  (cytosol)

13. porphobilinogen:(4-[2-carboxyethyl]-3-[carboxymethyl]pyrrol-2-yl)methyltransferase (hydrolysing) (rxn00060_c0), EC 2.5.1.61, 4.3.1.8
   4 Porphobilinogen + H2O -> 4 NH3 + Hydroxymethylbilane  (cytosol)

14. Hydroxymethylbilane hydro-lyase(cyclizing) (rxn02264_c0), EC 4.2.1.75
   Hydroxymethylbilane <-> H2O + UroporphyrinogenIII  (cytosol)
   Genes: bin28.fa_assembly.RAST.CDS.1781

15. Uroporphyrinogen-III carboxy-lyase (rxn02288_c0), EC 4.1.1.37
   4 H+ + UroporphyrinogenIII -> 4 CO2 + CoproporphyrinogenIII  (cytosol)

16. coproporphyrinogen-III:S-adenosyl-L-methionine oxidoreductase(decarboxylating) (rxn04704_c0), EC 1.3.98.3, 1.3.99.22
   CoproporphyrinogenIII + 2 S-Adenosyl-L-methionine -> 2 CO2 + 2 L-Methionine + ProtoporphyrinogenIX + 2 5'-Deoxyadenosine  (cytosol)

17. S-Adenosyl-L-methionine:uroporphyrin-III C-methyltransferase (rxn02774_c0), EC 1.3.1.76
   NAD + Precorrin 2 -> Sirohydrochlorin + NADH + 2 H+  (cytosol)

18. S-Adenosyl-L-methionine:uroporphyrin-III C-methyltransferase (rxn02056_c0), EC 4.99.1.4
   Sirohydrochlorin + Fe2+ -> 2 H+ + Siroheme  (cytosol)

19. Nicotinate-nucleotide:dimethylbenzimidazole phospho-D-ribosyltransferase (rxn02897_c0), EC 2.4.2.21
   Nicotinate ribonucleotide + Dimethylbenzimidazole -> H+ + Niacin + alpha-Ribazole 5'-phosphate  (cytosol)

20. alpha-ribazole 5-phosphate phosphatase (rxn03150_c0), EC 3.1.3.73
   alpha-Ribazole 5'-phosphate + H2O -> Phosphate + alpha-Ribazole  (cytosol)

21. protoheme ferro-lyase (protoporphyrin-forming) (rxn00224_c0), EC 4.99.1.1
   Protoporphyrin + Fe2+ -> Heme + 2 H+  (cytosol)

Genes: bin28.fa_assembly.RAST.CDS.1781, bin28.fa_assembly.RAST.CDS.2266_mRNA, bin28.fa_assembly.RAST.CDS.2266, bin28.fa_assembly.RAST.CDS.2959, bin28.fa_assembly.RAST.CDS.304, bin28.fa_assembly.RAST.CDS.100, bin28.fa_assembly.RAST.CDS.100_mRNA, bin28.fa_assembly.RAST.CDS.304_mRNA, bin28.fa_assembly.RAST.CDS.2428, bin28.fa_assembly.RAST.CDS.2428_mRNA, bin28.fa_assembly.RAST.CDS.2958, bin28.fa_assembly.RAST.CDS.2958_mRNA, bin28.fa_assembly.RAST.CDS.12_mRNA, bin28.fa_assembly.RAST.CDS.12